Latilactobacillus_curvatus_ELA204093__testmultiplegenomes.RAST.fbamodel (TheMEMOLab/SalmonMicrobialGenomeAtlas_SMGA): Pentose phosphate pathway
Organism: Latilactobacillus curvatus
10 reactions and 9 genes.
The model file names no subsystems; reactions are grouped by the subsystem or pathway that their identifiers have in BiGG, VMH, KEGG or MetaCyc, so a group may be only a fragment of its pathway.

1. 6-Phospho-D-glucono-1,5-lactone lactonohydrolase (rxn01476_c0), EC 3.1.1.31
   H2O + 6-phospho-D-glucono-1-5-lactone → H+ + 6-Phospho-D-gluconate  (cytosol_0)
   Genes: Latilactobacillus_curvatus_ELA204093__testmultiplegenomes.RAST.CDS.854

2. 6-Phospho-D-gluconate:NADP+ 2-oxidoreductase (decarboxylating) (rxn01115_c0), EC 1.1.1.351, 1.1.1.44
   NADP + 6-Phospho-D-gluconate → NADPH + CO2 + D-Ribulose5-phosphate  (cytosol_0)
   Genes: (Latilactobacillus_curvatus_ELA204093__testmultiplegenomes.RAST.CDS.1747 or Latilactobacillus_curvatus_ELA204093__testmultiplegenomes.RAST.CDS.709) or (Latilactobacillus_curvatus_ELA204093__testmultiplegenomes.RAST.CDS.1747 or Latilactobacillus_curvatus_ELA204093__testmultiplegenomes.RAST.CDS.709)

3. D ribose 5 phosphate aldose ketose isomerase (rxn00777_c0), EC 5.3.1.6
   ribose-5-phosphate ⇌ D-Ribulose5-phosphate  (cytosol_0)
   Genes: Latilactobacillus_curvatus_ELA204093__testmultiplegenomes.RAST.CDS.729

4. D-Ribulose-5-phosphate 3-epimerase (rxn01116_c0), EC 5.1.3.1
   D-Ribulose5-phosphate ⇌ D-Xylulose5-phosphate  (cytosol_0)
   Genes: Latilactobacillus_curvatus_ELA204093__testmultiplegenomes.RAST.CDS.1054

5. D Xylulose 5 phosphate D glyceraldehyde 3 phosphate lyase adding phosphate acetyl phosphate forming (rxn01187_c0), EC 4.1.2.22, 4.1.2.9
   Phosphate + D-Xylulose5-phosphate → H2O + Glyceraldehyde3-phosphate + Acetylphosphate  (cytosol_0)
   Genes: Latilactobacillus_curvatus_ELA204093__testmultiplegenomes.RAST.CDS.705

6. ATP:D-Gluconate 6-phosphotransferase (rxn01275_c0), EC 2.7.1.12
   ATP + GLCN → ADP + H+ + 6-Phospho-D-gluconate  (cytosol_0)
   Genes: Latilactobacillus_curvatus_ELA204093__testmultiplegenomes.RAST.CDS.710

7. ATP:D-ribose 5-phosphotransferase (rxn00772_c0), EC 2.7.1.15
   ATP + D-Ribose → ADP + H+ + ribose-5-phosphate  (cytosol_0)
   Genes: Latilactobacillus_curvatus_ELA204093__testmultiplegenomes.RAST.CDS.615

8. ATP D ribose 5 phosphate diphosphotransferase (rxn00770_c0), EC 2.7.6.1
   ATP + ribose-5-phosphate ⇌ AMP + H+ + PRPP  (cytosol_0)
   Genes: Latilactobacillus_curvatus_ELA204093__testmultiplegenomes.RAST.CDS.79

9. Deoxyribokinase (rxn01987_c0), EC 2.7.1.15
   ADP + H+ + deoxyribose-5-phosphate ⇌ ATP + Thyminose  (cytosol_0)
   Genes: Latilactobacillus_curvatus_ELA204093__testmultiplegenomes.RAST.CDS.615

10. sedoheptulose 7 phosphate D glyceraldehyde 3 phosphate glyceronetransferase (rxn01333_c0), EC 2.2.1.2
   D-fructose-6-phosphate + D-Erythrose4-phosphate → Glyceraldehyde3-phosphate + Sedoheptulose7-phosphate  (cytosol_0)
   Genes: unknown gene